L-glutamine degradation I in an organism or community that the file does not name
Subsystem of GCA_900200035.1 (dienerlab/2026_strain_course), a genome-scale metabolic model of an organism or community that the file does not name. It holds 4 reactions and 4 genes.

reaction | equation | compartment | EC | gene rule | PMID
rxn00189_c0: L-Glutamine amidohydrolase | H2O + L-Glutamine => NH3 + L-Glutamate | cytosol | 3.5.1.38, 3.5.1.1 | FZTC01000021_1_56 or FZTC01000017_1_285 | -
rxn00342_c0: L-Asparagine amidohydrolase | H2O + L-Asparagine => NH3 + L-Aspartate | cytosol | 3.5.1.38, 3.5.1.1 | FZTC01000021_1_56 or FZTC01000017_1_285 | -
rxn00347_c0: L-Aspartate ammonia-lyase | L-Aspartate => NH3 + Fumarate | cytosol | 4.3.1.1 | FZTC01000021_1_56 or FZTC01000009_1_132 or FZTC01000017_1_285 or FZTC01000019_1_600 | -
rxn01153_c0: D-Glutamine amidohydrolase | H2O + D-Glutamine => NH3 + D-Glutamate | cytosol | 3.5.1.38, 3.5.1.1 | FZTC01000021_1_56 or FZTC01000017_1_285 | -

Genes: FZTC01000021_1_56, FZTC01000017_1_285, FZTC01000009_1_132, FZTC01000019_1_600